Pathway: Peroxisome - Bacillus thuringiensis YWC2-8
KEGG pathway bthy04146
Organism: Bacillus thuringiensis YWC2-8 (Prokaryotes > Bacteria > Bacilli > Bacillus)
Projected from a reference pathway through KEGG orthologs, so not all of it need apply to this organism.
Only part of this genome's gene assignments is listed here.
Class: Cellular Processes > Transport and catabolism

Genes
* AQ980_13890: hydroxymethylglutaryl-CoA lyase [K01640; EC 4.1.3.4]
* AQ980_16350: catalase [K03781; EC 1.11.1.6]
* AQ980_24095: catalase [K03781; EC 1.11.1.6]
* AQ980_26010: catalase [K03781; EC 1.11.1.6]
* AQ980_02065: superoxide dismutase [K04564; EC 1.15.1.1]
